Genome-scale model of Yarrowia lipolytica W29 (yhong075-sketch/iyali26_gem): Reactions with no subsystem
Organism: Yarrowia lipolytica
115 reactions and 53 genes.

- NAD + H2O => AMP + NMN in the peroxisome. NAD diphosphatase (EC 3.6.1.22), encoded by YALI1_F11635g [YALI1F11635g].
- ATP + H2O + deamido-NAD(+) + L-glutamine => AMP + diphosphate + NAD + L-glutamate in the nucleus. NAD synthase (EC 6.3.5.1), encoded by YALI1_A21156g [YALI1A21156g].
- ATP + NMN => diphosphate + NAD in the nucleus. nicotinamide-nucleotide adenylyltransferase (EC 2.7.7.1, 2.7.7.18), encoded by COBRAProtein538 [YALI1E30400g] or YALI1_A20611g [YALI1A20611g].
- H2O + UDP => phosphate + UMP in the Golgi apparatus. nucleoside diphosphatase (EC 3.6.1.42), encoded by YALI1_C25093g [YALI1C25093g].
- UDP + H2O <=> UMP + phosphate + H+_p+1 in the Golgi apparatus. Nucleoside-diphosphatase (UDP), Golgi apparatus (EC 3.1.3.2), encoded by COBRAProtein94 [YALI1E41893g].
- GDP + H2O => phosphate + GMP in the Golgi apparatus. nucleoside-diphosphatase (GDP), Golgi (EC 3.6.1.42), encoded by YALI1_C25093g [YALI1C25093g].
- H2O [cytoplasm] + ATP [cytoplasm] + glutathione [cytoplasm] => phosphate [cytoplasm] + ADP [cytoplasm] + glutathione [vacuole]. reduced glutathione via ABC system (EC 7.4.2.10), encoded by COBRAProtein601 [YALI1E30014g] or YALI1_F15961g [YALI1F15961g]. Closed in the default model.
- ADP + TRX1 => H2O + dADP + TRX1-disulphide in the nucleus. ribonucleotide reductase (EC 1.17.4.1), encoded by YALI1_D04261g [YALI1D04261g] or YALI1_F39330g [YALI1F39330g] or YALI1_B05072g [YALI1B05072g].
- TRX1 + CDP => H2O + TRX1-disulphide + dCDP in the nucleus. ribonucleotide reductase (EC 1.17.4.1), encoded by YALI1_D04261g [YALI1D04261g] or YALI1_F39330g [YALI1F39330g] or YALI1_B05072g [YALI1B05072g].
- TRX1 + GDP => H2O + TRX1-disulphide + dGDP in the nucleus. ribonucleotide reductase (EC 1.17.4.1), encoded by YALI1_D04261g [YALI1D04261g] or YALI1_F39330g [YALI1F39330g] or YALI1_B05072g [YALI1B05072g].
- H2O [cytoplasm] + ATP [cytoplasm] + taurocholic acid [cytoplasm] => phosphate [cytoplasm] + ADP [cytoplasm] + taurocholic acid [vacuole]. taurcholate via ABC system, encoded by YALI1_E17258g [YALI1E17258g]. Closed in the default model.
- 2 H2O + TDP => 2 phosphate + H+_p+1 + thiamine in the extracellular. thiamin diphosphatase (EC 3.1.3.2), encoded by YALI1_C09285g [YALI1C09285g] or (YALI1_A12688g [YALI1A12688g] and COBRAProtein92 [YALI1E32054g] and YALI1_E38701g [YALI1E38701g] and COBRAProtein94 [YALI1E41893g] and YALI1_F30289g [YALI1F30289g] and YALI1_F33143g [YALI1F33143g]).
- ATP + UMP <=> ADP + UDP in the nucleus. UMP kinase (EC 2.7.4.14, 2.7.4.22, 2.7.4.4), encoded by YALI1_F12969g [YALI1F12969g].
- ATP + dUMP <=> ADP + dUDP in the nucleus. uridylate kinase (dUMP) (EC 2.7.4.9, 2.7.4.13, 2.7.4.14, 2.7.4.4), encoded by YALI1_F12969g [YALI1F12969g].
- H2O + ATP + 5-formyltetrahydrofolic acid => phosphate + ADP + 10-formyl-THF in the cytoplasm. 5-formyltetrahydrofolate:10-formyltetrahydrofolate isomerase, no gene assigned.
- oxygen + S-adenosyl-L-methionine + zymosterol => 2 H2O + S-adenosyl-L-homocysteine + ergosta-5,7,22,24(28)-tetraen-3beta-ol + H+_p+1 in the cytoplasm. cholestenol delta-isomerase, lumped reaction (EC 5.3.3.5), no gene assigned. Closed in the default model.
- H2O + oxygen + spermine + H+_p+1 => 3-aminopropanal + hydrogen peroxide + spermidine in the cytoplasm. poylamine oxidase (EC 1.5.3.16), encoded by YALI1_B30275g [YALI1B30275g].
- acetyl-CoA + spermidine + 2 H+_p+1 => CoA + N(1)-acetylspermidine in the cytoplasm. spermidine acetyltransferase (EC 2.3.1.57), no gene assigned.
- H2O + oxygen + N(1)-acetylspermidine => 3-aminopropanal + hydrogen peroxide + N-acetylputrescine + H+_p+1 in the cytoplasm. polyamine oxidase, encoded by YALI1_B30275g [YALI1B30275g].
- UDP-D-glucose + ergosterol + 2 H+_p+1 => UDP + ergosterol 3-beta-D-glucoside in the cytoplasm. UDP-glucose:ergosterol glucosyltransferase (EC 2.4.1.-, 2.4.1.173), encoded by COBRAProtein653 [YALI1D23067g].
- 3 H+_p+1 + 5'-phosphoribosyl-5-aminoimidazole => phosphate + 4-amino-5-hydroxymethyl-2-methylpyrimidine + glycolaldehyde in the cytoplasm. 4-amino-5-hydroxymethyl-2-methylpyrimidine synthetase, no gene assigned.
- acetyl-CoA + spermine + 3 H+_p+1 => CoA + N(1)-acetylspermine in the cytoplasm. diamine transaminase (EC 2.3.1.57), no gene assigned.
- H2O + oxygen + N(1)-acetylspermine => 3-aminopropanal + hydrogen peroxide + N(1)-acetylspermidine in the cytoplasm. poylamine oxidase (EC 1.5.3.16), encoded by YALI1_B30275g [YALI1B30275g].
- H+_p+1 + L-2-amino-3-oxobutanoate => CO2 + aminoacetone in the cytoplasm. L-2-amino-3-oxobutanoate decarboxylation (spontaneous) (EC 1.1.1.381), no gene assigned.
- dihydroxyacetone phosphate + 2 H+_p+1 => phosphate + methylglyoxal in the cytoplasm. methylglyoxal synthase (EC 4.2.3.3), no gene assigned.
- H2O + pyridoxamine 5'-phosphate + H+_p+1 => phosphate + pyridoxamine in the cytoplasm. pyridoxamine phosphatase, no gene assigned.
- ATP + pyridoxamine => ADP + pyridoxamine 5'-phosphate + H+_p+1 in the cytoplasm. pyridoxamine kinase (EC 2.7.1.35), no gene assigned.
- H2O + 5-amino-6-(5-phosphoribitylamino)uracil + 2 H+_p+1 => phosphate + 5-amino-6-(D-ribitylamino)uracil in the cytoplasm. pyrimidine phosphatase, no gene assigned.
- H+_p+1 + L-glycine + L-cysteine + O-acetyl-L-homoserine + ribose-5-phosphate => pyruvate + 3 H2O + ammonium + CO2 + gamma-aminobutyrate + acetate + 4-methyl-5-(2-phosphonooxyethyl)thiazole in the cytoplasm. thiazole phosphate synthesis (ribose 5-phosphate) (EC 2.4.2.60), encoded by COBRAProtein875 [YALI1A09553g].
- pyruvate + phosphate <=> phosphoenolpyruvate + H2O in the cytoplasm. PGAM1 PhosHydro (EC 3.1.3.2), encoded by COBRAProtein94 [YALI1E41893g].
- H+_p+1 + L-glycine + L-cysteine + O-acetyl-L-homoserine + D-xylulose 5-phosphate => pyruvate + 3 H2O + ammonium + CO2 + gamma-aminobutyrate + acetate + 4-methyl-5-(2-phosphonooxyethyl)thiazole in the cytoplasm. thiazole phosphate synthesis (xylulose 5-phosphate), no gene assigned.
- 2-amino-3-carboxymuconate-6-semialdehyde + H+_p+1 => H2O + quinolinate in the cytoplasm. spontaneous 2-amino-3-carboxymuconate-6-semialdehyde to quinolinate, no gene assigned.
- ethanol + NADP(+)_C21H28N7O17P3 <=> H+_p+1 + NADPH + acetaldehyde in the cytoplasm. ALCDH nadp hi (EC 1.1.1.1), encoded by COBRAProtein119 [YALI1A15227g] or COBRAProtein122 [YALI1E09329g] or COBRAProtein123 [YALI1E21128g].
- 3-phospho-serine + hydrogen sulfide + H+_p+1 <=> L-cysteine + phosphate in the cytoplasm. CYST II (EC 2.5.1.47), encoded by COBRAProtein257 [YALI1E10364g].
- 17.05 H2O [cytoplasm] + 0.29902 L-glutamate [cytoplasm] + 0.05023 L-methionine [cytoplasm] + 0.04558 AMP [cytoplasm] + 0.00357 dAMP [cytoplasm] + 0.04558 GMP [cytoplasm] + 0.04429 CMP [cytoplasm] + 0.45457 L-alanine [cytoplasm] + 0.10443 L-glutamine [cytoplasm] + 17.05 ATP [cytoplasm] + 0.05953 UMP [cytoplasm] + 0.29476 L-aspartate [cytoplasm] + 0.28772 L-glycine [cytoplasm] + 0.02814 trehalose [cytoplasm] + 0.15922 L-arginine [cytoplasm] + 0.10076 L-asparagine [cytoplasm] + 0.00149 zymosterol [cytoplasm] + 0.18369 L-serine [cytoplasm] + 0.00654 L-cysteine [cytoplasm] + 0.00238 dCMP [cytoplasm] + 0.00238 dGMP [cytoplasm] + 0.00357 dTMP [cytoplasm] + 0.51372 glycogen [cytoplasm] + 0.06569 L-histidine [cytoplasm] + 0.19092 L-isoleucine [cytoplasm] + 0.16318 L-proline [cytoplasm] + 0.18964 L-threonine [cytoplasm] + 0.02814 L-tryptophan [cytoplasm] + 0.29367 L-leucine [cytoplasm] + 0.28356 L-lysine [cytoplasm] + 0.13267 L-phenylalanine [cytoplasm] + 0.01982 sulphate [cytoplasm] + 0.10106 L-tyrosine [cytoplasm] + 0.00069 ergosterol [cytoplasm] + 0.26216 L-valine [cytoplasm] + 1.12434 (1-3)-beta-D-glucan [cytoplasm] + 0.80045 mannan [cytoplasm] + 0.0019 phosphatidyl-L-serine [endosomal membrane] + 0.059 triglyceride [lipid particle] + 0.004777 1-phosphatidyl-1D-myo-inositol [endosomal membrane] + 0.0038 phosphatidylethanolamine [lipid particle] + 0.0057 phosphatidylcholine [lipid particle] + 0.000943 phosphatidate [lipid particle] => 17.05 H+_p+1 [cytoplasm] + 17.05 phosphate [cytoplasm] + 17.05 ADP [cytoplasm] + biomass [cytoplasm]. newBiom, no gene assigned.
- hydrogen sulfide + H+_p+1 + L-serine <=> L-cysteine + H2O in the cytoplasm. L-Serine hydro-lyase (adding homocysteine) Glycine, serine and threonine metabolism EC:4.2.1.22, encoded by COBRAProtein253 [YALI1E11255g].
- hydrogen sulfide [cytoplasm] + O-acetyl-L-serine [cytoplasm] <=> acetate [mitochondria] + L-cysteine [cytoplasm]. CYSS m (EC 2.5.1.47), encoded by COBRAProtein257 [YALI1E10364g].
- succinyl-CoA + acetate <=> acetyl-CoA + succinate in the mitochondria. succinyl-CoA:acetate CoA transferase (EC 3.1.2.1), encoded by COBRAProtein87 [YALI1E36437g].
- (S)-malate + NADP(+)_C21H28N7O17P3 <=> H+_p+1 + oxaloacetate + NADPH in the cytoplasm. MDHy (EC 1.1.1.37), encoded by COBRAProtein481 [YALI1E17214g].
- UTP + H2O <=> UDP + phosphate + H+_p+1 in the cytoplasm. Nucleoside-triphosphatase (UTP) (EC 3.1.3.2), encoded by COBRAProtein94 [YALI1E41893g].
- AMP + phosphate + H+_p+1 <=> ADP + H2O in the cytoplasm. Nucleoside diphosphatase  ADP (EC 3.1.3.2), encoded by COBRAProtein94 [YALI1E41893g].
- GDP + phosphate + H+_p+1 <=> GTP + H2O in the cytoplasm. Nucleoside-triphosphatase (GTP) (EC 3.1.3.2), encoded by COBRAProtein94 [YALI1E41893g].
- NADH + acetaldehyde => NAD + ethanol in the cytoplasm. alcohol dehydrogenase, (acetaldehyde to ethanol) (EC 1.1.1.1), encoded by COBRAProtein119 [YALI1A15227g] or YALI1_A16292g [YALI1A16292g] or YALI1_D33961g [YALI1D33961g] or COBRAProtein122 [YALI1E09329g] or COBRAProtein123 [YALI1E21128g].
- ethanol [cytoplasm] + hydrogen peroxide [peroxisome] <=> acetaldehyde [cytoplasm] + 2 H2O [peroxisome]. Catalase A, peroxisomal (ethanol) (EC 1.11.1.6), encoded by COBRAProtein227 [YALI1E40671g].
- chorismate => pyruvate + 4-hydroxybenzoate in the cytoplasm. chorismate pyruvate lyase (EC 4.1.3.40), no gene assigned.
- H2O + CMP => cytosine + ribose-5-phosphate in the cytoplasm. CMP nucleosidase (EC 3.2.2.10), no gene assigned.
- uracil + ribose-5-phosphate <=> H2O + pseudouridine 5'-phosphate in the cytoplasm. yUMP synthetase (EC 5.4.99.-, 5.4.99.25), encoded by YALI1_F24171g [YALI1F24171g] or YALI1_D33465g [YALI1D33465g] or COBRAProtein679 [YALI1C17932g].
- H2O + ATP => ammonium + ITP in the cytoplasm. ATP deamination, no gene assigned.
- H2O + dATP => 4 H+_p+1 + ammonium + dITP in the cytoplasm. dATP deamination, no gene assigned.
- H2O + ADP => ammonium + IDP in the cytoplasm. ADP deamination, no gene assigned.
- H2O + dADP => 3 H+_p+1 + ammonium + dIDP in the cytoplasm. dADP deamination, no gene assigned.
- H2O + 7,8-dihydroneopterin 3'-triphosphate => diphosphate + 7,8-dihydroneopterin 3'-phosphate in the cytoplasm. dihydroneopterin triphosphate pyrophosphatase, no gene assigned.
- ATP + D-fructose 1-phosphate => ADP + D-fructose 1,6-bisphosphate in the cytoplasm. fructose-1-phosphate kinase (EC 2.7.1.11, 2.7.1.56), no gene assigned.
- ATP + guanosine => GMP + ADP in the cytoplasm. guanosine kinase (EC 2.7.1.73), no gene assigned.
- 1.1348 (1-6)-beta-D-glucan [endosome] + 59.276 H2O [cytoplasm] + 0.046 AMP [cytoplasm] + 0.0036 dAMP [cytoplasm] + 0.046 GMP [cytoplasm] + 0.0447 CMP [cytoplasm] + 59.276 ATP [cytoplasm] + 0.0599 UMP [cytoplasm] + 0.4588 Ala-tRNA(Ala) [cytoplasm] + 0.0234 trehalose [cytoplasm] + 0.1607 Arg-tRNA(Arg) [cytoplasm] + 0.1017 Asn-tRNA(Asn) [cytoplasm] + 0.2975 Asp-tRNA(Asp) [cytoplasm] + 1e-06 chitin [cytoplasm] + 0.0066 Cys-tRNA(Cys) [cytoplasm] + 0.0024 dCMP [cytoplasm] + 0.0024 dGMP [cytoplasm] + 0.0036 dTMP [cytoplasm] + 0.5185 glycogen [cytoplasm] + 0.1054 Gln-tRNA(Gln) [cytoplasm] + 0.3018 Glu-tRNA(Glu) [cytoplasm] + 0.2904 Gly-tRNA(Gly) [cytoplasm] + 0.0663 His-tRNA(His) [cytoplasm] + 0.1927 Ile-tRNA(Ile) [cytoplasm] + 0.2964 Leu-tRNA(Leu) [cytoplasm] + 0.2862 Lys-tRNA(Lys) [cytoplasm] + 0.0507 Met-tRNA(Met) [cytoplasm] + 0.1339 Phe-tRNA(Phe) [cytoplasm] + 0.1647 Pro-tRNA(Pro) [cytoplasm] + 0.00099 riboflavin [cytoplasm] + 0.1854 Ser-tRNA(Ser) [cytoplasm] + 0.02 sulphate [cytoplasm] + 0.1914 Thr-tRNA(Thr) [cytoplasm] + 0.0284 Trp-tRNA(Trp) [cytoplasm] + 0.102 Tyr-tRNA(Tyr) [cytoplasm] + 0.2646 Val-tRNA(Val) [cytoplasm] + 1.1348 (1-3)-beta-D-glucan [cytoplasm] + 0.8079 mannan [cytoplasm] + lipid [cytoplasm] + 1e-06 heme a [cytoplasm] => 59.305 H+_p+1 [cytoplasm] + 58.7 phosphate [cytoplasm] + 59.276 ADP [cytoplasm] + 0.4588 tRNA(Ala) [cytoplasm] + 0.1607 tRNA(Arg) [cytoplasm] + 0.1017 tRNA(Asn) [cytoplasm] + 0.2975 tRNA(Asp) [cytoplasm] + 0.0066 tRNA(Cys) [cytoplasm] + 0.1054 tRNA(Gln) [cytoplasm] + 0.3018 tRNA(Glu) [cytoplasm] + 0.2904 tRNA(Gly) [cytoplasm] + 0.0663 tRNA(His) [cytoplasm] + 0.1927 tRNA(Ile) [cytoplasm] + 0.2964 tRNA(Leu) [cytoplasm] + 0.2862 tRNA(Lys) [cytoplasm] + 0.0507 tRNA(Met) [cytoplasm] + 0.1339 tRNA(Phe) [cytoplasm] + 0.1647 tRNA(Pro) [cytoplasm] + 0.1854 tRNA(Ser) [cytoplasm] + 0.1914 tRNA(Thr) [cytoplasm] + 0.0284 tRNA(Trp) [cytoplasm] + 0.102 tRNA(Tyr) [cytoplasm] + 0.2646 tRNA(Val) [cytoplasm] + biomass [cytoplasm]. yeast 8 biomass pseudoreaction, no gene assigned. Closed in the default model.
- 23.09 H2O [cytoplasm] + 0.055401 AMP [cytoplasm] + 0.01007 dAMP [cytoplasm] + 0.050871 GMP [cytoplasm] + 0.05721 CMP [cytoplasm] + 23.09 ATP [cytoplasm] + 0.059363 UMP [cytoplasm] + 0.00686 trehalose [cytoplasm] + 0.003029 zymosterol [cytoplasm] + 0.868358 chitin [cytoplasm] + 0.010436 dCMP [cytoplasm] + 0.009226 dGMP [cytoplasm] + 0.010353 dTMP [cytoplasm] + 0.02 sulphate [cytoplasm] + 0.035251 ergosterol [cytoplasm] + 0.943397 (1-3)-beta-D-glucan [cytoplasm] + 0.235849 mannan [cytoplasm] + 3.5e-05 phosphatidyl-L-serine [endosomal membrane] + 0.000234 triglyceride [lipid particle] + 7.5e-05 1-phosphatidyl-1D-myo-inositol [endosomal membrane] + 0.000237 phosphatidylethanolamine [lipid particle] + 0.000346 phosphatidylcholine [lipid particle] + 5.8e-05 phosphatidate [lipid particle] + 0.172773 Protein-incorporated L-valine_C5H11NO2 requirement (experimental B split) [cytoplasm] + 0.567939 Protein-incorporated L-alanine_C3H7NO2 requirement (experimental B split) [cytoplasm] + 0.125563 Protein-incorporated L-arginine_C6H14N4O2 requirement (experimental B split) [cytoplasm] + 0.186498 Protein-incorporated L-asparagine_C4H8N2O3 requirement (experimental B split) [cytoplasm] + 0.186531 Protein-incorporated L-aspartate_C4H7NO4 requirement (experimental B split) [cytoplasm] + 0.003632 Protein-incorporated L-cysteine_C3H7NO2S requirement (experimental B split) [cytoplasm] + 0.243866 Protein-incorporated L-glutamine_C5H10N2O3 requirement (experimental B split) [cytoplasm] + 0.243904 Protein-incorporated L-glutamate_C5H9NO4 requirement (experimental B split) [cytoplasm] + 0.509943 Protein-incorporated L-glycine_C2H5NO2 requirement (experimental B split) [cytoplasm] + 0.053881 Protein-incorporated L-histidine_C6H9N3O2 requirement (experimental B split) [cytoplasm] + 0.090566 Protein-incorporated L-isoleucine_C6H13NO2 requirement (experimental B split) [cytoplasm] + 0.19455 Protein-incorporated L-leucine_C6H13NO2 requirement (experimental B split) [cytoplasm] + 0.275005 Protein-incorporated L-lysine_C6H14N2O2 requirement (experimental B split) [cytoplasm] + 0.044232 Protein-incorporated L-methionine_C5H11NO2S requirement (experimental B split) [cytoplasm] + 0.082571 Protein-incorporated L-phenylalanine_C9H11NO2 requirement (experimental B split) [cytoplasm] + 0.206372 Protein-incorporated L-proline_C5H9NO2 requirement (experimental B split) [cytoplasm] + 0.284699 Protein-incorporated L-serine_C3H7NO3 requirement (experimental B split) [cytoplasm] + 0.210543 Protein-incorporated L-threonine_C4H9NO3 requirement (experimental B split) [cytoplasm] + 0.002154 Protein-incorporated L-tryptophan_C11H12N2O2 requirement (experimental B split) [cytoplasm] + 0.041282 Protein-incorporated L-tyrosine_C9H11NO3 requirement (experimental B split) [cytoplasm] => 23.09 H+_p+1 [cytoplasm] + 23.09 phosphate [cytoplasm] + 23.09 ADP [cytoplasm] + biomass [cytoplasm]. biomass_C, no gene assigned.
- ATP + inosine => IMP + ADP in the cytoplasm. insosine kinase (EC 2.7.1.73), no gene assigned.
- H2O + dGTP => phosphate + dGDP in the cytoplasm. nucleoside-triphosphatase (dGTP) (EC 3.6.1.-, 3.6.1.15), no gene assigned.
- H2O + dGDP => phosphate + dGMP in the cytoplasm. nucleoside-diphosphatase (dGDP) (EC 3.6.1.55, 3.6.1.6, 3.1.3.5), no gene assigned.
- ATP + pantetheine 4'-phosphate => 2 H+_p+1 + diphosphate + 3'-dephospho-CoA in the mitochondria. panthetheine-phosphate adenylyltransferase (EC 2.7.7.3), no gene assigned.
- ATP + 5-formyltetrahydrofolic acid + H+_p+1 => phosphate + ADP + 5,10-methenyl-THF in the mitochondria. 5-formethyltetrahydrofolate cyclo-ligase (EC 6.3.3.2), no gene assigned.
- H2O + H+_p+1 + 1-pyrroline-3-hydroxy-5-carboxylic acid => L-4-hydroxyglutamic semialdehyde in the mitochondria. L-1-pyrroline-3-hydroxy-5-carboxylate spontaneous conversion to L-4-hydroxyglutamate semialdehyde, no gene assigned.
- CO2 + pyruvate <=> oxaloacetate + H+_p+1 in the mitochondria. Oxaloacetate decarboxylase (EC 1.1.1.38), encoded by COBRAProtein484 [YALI1E22303g].
- ATP + pyridoxal => ADP + pyridoxal 5'-phosphate in the cytoplasm. pyridoxal kinase (EC 2.7.1.35), no gene assigned.
- phosphate + uridine <=> uracil + alpha-D-ribose 1-phosphate in the cytoplasm. pyrimidine-nucleoside phosphorylase (uracil) (EC 2.4.2.2, 2.4.2.3, 2.4.2.4), no gene assigned.
- ATP + TMP => ADP + TDP in the cytoplasm. thiamine-phosphate kinase (EC 2.7.4.16, 2.7.4.9), no gene assigned.
- ATP + thymidine => ADP + dTMP in the cytoplasm. thymidine kinase (ATP:thymidine) (EC 2.7.1.145, 2.7.1.21, 2.7.1.76), no gene assigned.
- sedoheptulose 1,7-bisphosphate + H2O => phosphate + sedoheptulose 7-phosphate in the cytoplasm. sedoheptulose bisphosphatase, encoded by YALI1_D11686g [YALI1D11686g].
- H2O + cis-aconitate <=> isocitrate in the cytoplasm. cis-aconitate(3-) to isocitrate (EC 4.2.1.3, 4.2.1.-), encoded by YALI1_D11984g [YALI1D11984g] or YALI1_E17935g [YALI1E17935g].
- H2O + uridine => uracil + D-ribose in the cytoplasm. uridine hydrolase (EC 3.2.2.3, 3.2.2.8), encoded by YALI1_F05220g [YALI1F05220g].
- CTP + diglyceride => H+_p+1 + phosphatidate + CDP in the endosomal membrane. DAG kinase, encoded by YALI1_F25444g [YALI1F25444g]. Closed in the default model.
- H2O + 1-acyl-sn-glycerol 3-phosphate => phosphate + 1-monoglyceride in the cytoplasm. lysoPA phosphatase, cytoplasm, encoded by YALI1_F34187g [YALI1F34187g].
- H2O + 1-acyl-sn-glycerol 3-phosphate => phosphate + 1-monoglyceride in the vacuolar membrane. lysoPA phosphatase, vacuolar membrane, encoded by YALI1_B19107g [YALI1B19107g].
- H2O + 1-acyl-sn-glycerol 3-phosphate => phosphate + 1-monoglyceride in the Golgi membrane. lysoPA phosphatase, Golgi membrane, encoded by YALI1_B19107g [YALI1B19107g].
- H2O + phosphatidylcholine => H+_p+1 + fatty acid + 1-acylglycerophosphocholine in the lipid particle. PC phospholipase A2, lipid particle (EC 3.1.1.-), encoded by YALI1_F13550g [YALI1F13550g].
- ATP + phosphatidate <=> ADP + 1,2-diacylglycerol 3-diphosphate in the vacuolar membrane. PA kinase, vacuolar membrane, no gene assigned.
- acyl-CoA + 1-acyl-sn-glycerol 3-phosphate => CoA + phosphatidate in the endosomal membrane. 1-acyl-sn-gylcerol-3-phosphate acyltransferase (EC 2.3.1.51), encoded by YALI1_E22736g [YALI1E22736g] or YALI1_F25951g [YALI1F25951g]. Closed in the default model.
- acyl-CoA + 1-acyl-sn-glycerol 3-phosphate => CoA + phosphatidate in the lipid particle. 1-acyl-sn-gylcerol-3-phosphate acyltransferase (EC 2.3.1.51, 3.1.1.-), encoded by YALI1_E22736g [YALI1E22736g] or YALI1_F13550g [YALI1F13550g] or YALI1_D21511g [YALI1D21511g].
- CoA + ATP + linoleate => diphosphate + AMP + linoleoyl-CoA in the endosomal membrane. fatty-acid--CoA ligase (octadecadienoate), ER membrane, encoded by YALI1_D22124g [YALI1D22124g].
- CoA + ATP + linoleate => diphosphate + AMP + linoleoyl-CoA in the lipid particle. fatty-acid--CoA ligase (octadecadienoate), lipid particle, encoded by YALI1_D22124g [YALI1D22124g].
- CoA + ATP + linoleate => AMP + diphosphate + linoleoyl-CoA in the peroxisome. fatty-acid--CoA ligase (octadecadienoate), peroxisome, encoded by YALI1_E19172g [YALI1E19172g].
- glycerol [mitochondrial membrane] <=> glycerol [cytoplasm]. glycerol transport, mm - cy, no gene assigned.
- H2O + L-asparagine <=> ammonium + L-aspartate in the cytoplasm. L-asparaginase (EC 3.5.1.1, 3.5.1.38, 3.5.5.4), no gene assigned.
- 2-deoxy-D-ribose [cytoplasm] <=> 2-Deoxy-D-Ribose [extracellular]. 2-Deoxy-D-Ribose transport, encoded by YALI1_D23885g [YALI1D23885g].
- ATP + H2O => ADP + phosphate in the cytoplasm. Nucleoside-triphosphatase (ATP) (EC 7.1.2.2), encoded by COBRAProtein663 [YALI1A09766g] or COBRAProtein94 [YALI1E41893g].
- sphinganine 1-phosphate [endoplasmic reticulum] <=> O-phosphoethanolamine [cytoplasm] + hexadecanal [cytoplasm]. Sphinganine phosphate lyase (EC 4.1.2.27), encoded by COBRAProtein583 [YALI1E33285g].
- D-glucose [cytoplasm] + phosphate [endoplasmic reticulum] <=> D-glucose 6-phosphate [cytoplasm] + H2O [endoplasmic reticulum]. Glucose-6-phosphate phosphatase, edoplasmic reticular (EC 3.1.3.2), encoded by COBRAProtein94 [YALI1E41893g].
- D-gluconate [cytoplasm] + phosphate [cytoplasm] <=> 6-phospho-D-gluconate [cytoplasm] + H2O [peroxisome]. Phosphogluconate phosphatase (EC 3.1.3.2), encoded by COBRAProtein94 [YALI1E41893g].
- Dihydroxy-Acetone + phosphate <=> dihydroxyacetone phosphate + H2O in the cytoplasm. Glycerone phosphate phosphohydrolase (alkaline optimum) EC:3.1.3.1 (EC 3.1.3.2), encoded by COBRAProtein94 [YALI1E41893g].
- Val-tRNA(Val) => Protein-incorporated L-valine_C5H11NO2 requirement (experimental B split) + tRNA(Val) in the cytoplasm. Biomass incorporation of L-valine_C5H11NO2 through charged tRNA, no gene assigned.
- Ala-tRNA(Ala) => Protein-incorporated L-alanine_C3H7NO2 requirement (experimental B split) + tRNA(Ala) in the cytoplasm. Biomass incorporation of L-alanine_C3H7NO2 through charged tRNA, no gene assigned.
- Arg-tRNA(Arg) => Protein-incorporated L-arginine_C6H14N4O2 requirement (experimental B split) + tRNA(Arg) in the cytoplasm. Biomass incorporation of L-arginine_C6H14N4O2 through charged tRNA, no gene assigned.
- Asn-tRNA(Asn) => Protein-incorporated L-asparagine_C4H8N2O3 requirement (experimental B split) + tRNA(Asn) in the cytoplasm. Biomass incorporation of L-asparagine_C4H8N2O3 through charged tRNA, no gene assigned.
- Asp-tRNA(Asp) => Protein-incorporated L-aspartate_C4H7NO4 requirement (experimental B split) + tRNA(Asp) in the cytoplasm. Biomass incorporation of L-aspartate_C4H7NO4 through charged tRNA, no gene assigned.
- Cys-tRNA(Cys) => Protein-incorporated L-cysteine_C3H7NO2S requirement (experimental B split) + tRNA(Cys) in the cytoplasm. Biomass incorporation of L-cysteine_C3H7NO2S through charged tRNA, no gene assigned.
- Gln-tRNA(Gln) => Protein-incorporated L-glutamine_C5H10N2O3 requirement (experimental B split) + tRNA(Gln) in the cytoplasm. Biomass incorporation of L-glutamine_C5H10N2O3 through charged tRNA, no gene assigned.
- Glu-tRNA(Glu) => Protein-incorporated L-glutamate_C5H9NO4 requirement (experimental B split) + tRNA(Glu) in the cytoplasm. Biomass incorporation of L-glutamate_C5H9NO4 through charged tRNA, no gene assigned.
- Gly-tRNA(Gly) => Protein-incorporated L-glycine_C2H5NO2 requirement (experimental B split) + tRNA(Gly) in the cytoplasm. Biomass incorporation of L-glycine_C2H5NO2 through charged tRNA, no gene assigned.
- His-tRNA(His) => Protein-incorporated L-histidine_C6H9N3O2 requirement (experimental B split) + tRNA(His) in the cytoplasm. Biomass incorporation of L-histidine_C6H9N3O2 through charged tRNA, no gene assigned.
- Ile-tRNA(Ile) => Protein-incorporated L-isoleucine_C6H13NO2 requirement (experimental B split) + tRNA(Ile) in the cytoplasm. Biomass incorporation of L-isoleucine_C6H13NO2 through charged tRNA, no gene assigned.
- Leu-tRNA(Leu) => Protein-incorporated L-leucine_C6H13NO2 requirement (experimental B split) + tRNA(Leu) in the cytoplasm. Biomass incorporation of L-leucine_C6H13NO2 through charged tRNA, no gene assigned.
- Lys-tRNA(Lys) => Protein-incorporated L-lysine_C6H14N2O2 requirement (experimental B split) + tRNA(Lys) in the cytoplasm. Biomass incorporation of L-lysine_C6H14N2O2 through charged tRNA, no gene assigned.
- Met-tRNA(Met) => Protein-incorporated L-methionine_C5H11NO2S requirement (experimental B split) + tRNA(Met) in the cytoplasm. Biomass incorporation of L-methionine_C5H11NO2S through charged tRNA, no gene assigned.
- Phe-tRNA(Phe) => Protein-incorporated L-phenylalanine_C9H11NO2 requirement (experimental B split) + tRNA(Phe) in the cytoplasm. Biomass incorporation of L-phenylalanine_C9H11NO2 through charged tRNA, no gene assigned.
- Pro-tRNA(Pro) => Protein-incorporated L-proline_C5H9NO2 requirement (experimental B split) + tRNA(Pro) in the cytoplasm. Biomass incorporation of L-proline_C5H9NO2 through charged tRNA, no gene assigned.
- Ser-tRNA(Ser) => Protein-incorporated L-serine_C3H7NO3 requirement (experimental B split) + tRNA(Ser) in the cytoplasm. Biomass incorporation of L-serine_C3H7NO3 through charged tRNA, no gene assigned.
- Thr-tRNA(Thr) => Protein-incorporated L-threonine_C4H9NO3 requirement (experimental B split) + tRNA(Thr) in the cytoplasm. Biomass incorporation of L-threonine_C4H9NO3 through charged tRNA, no gene assigned.
- Trp-tRNA(Trp) => Protein-incorporated L-tryptophan_C11H12N2O2 requirement (experimental B split) + tRNA(Trp) in the cytoplasm. Biomass incorporation of L-tryptophan_C11H12N2O2 through charged tRNA, no gene assigned.
- Tyr-tRNA(Tyr) => Protein-incorporated L-tyrosine_C9H11NO3 requirement (experimental B split) + tRNA(Tyr) in the cytoplasm. Biomass incorporation of L-tyrosine_C9H11NO3 through charged tRNA, no gene assigned.
- H2O + dUMP => phosphate + 2'-deoxyuridine in the cytoplasm. 5'-nucleotidase (dUMP) (EC 3.1.3.-, 3.1.3.2, 3.1.3.31, 3.1.3.5, 3.1.3.89), no gene assigned.
- ATP + 2'-deoxyuridine => ADP + dUMP in the cytoplasm. deoxyuridine kinase (ATP:deoxyuridine) (EC 2.7.1.145, 2.7.1.21), no gene assigned.
- H2O + 1,2-diacylglycerol 3-diphosphate => H+_p+1 + phosphate + phosphatidate in the Golgi membrane. DGPP phosphatase, encoded by YALI1_B19107g [YALI1B19107g].
- ATP + phosphatidate <=> ADP + 1,2-diacylglycerol 3-diphosphate in the Golgi membrane. PA kinase, Golgi membrane, no gene assigned.
- acyl-CoA + 1-acylglycerophosphoethanolamine => CoA + phosphatidylethanolamine in the lipid particle. lysoPE acyltransferase, lipid particle (EC 3.1.1.-), encoded by COBRAProtein924 [YALI1D20257g].
- H2O + phosphatidylethanolamine => H+_p+1 + fatty acid + 1-acylglycerophosphoethanolamine in the lipid particle. PE phospholipase A2, lipid particle (EC 3.1.1.-), encoded by YALI1_F13550g [YALI1F13550g].